Path2Models BMID000000142759: D-Glutamine and D-glutamate metabolism
Organism: Sarcophilus harrisii
4 reactions and 4 genes.
The model assigns no subsystems; reactions are grouped by the KEGG pathway of their KEGG reaction, so a group may be only a fragment of its pathway. Arrows are two-way because the pipeline did not curate directions.

- H2O + L-glutamine zwitterion <=> NH4(+) + L-glutamate in the intracellular. L-Glutamine amidohydrolase (EC 1.4.1.13, 1.4.7.1, 3.5.1.2, 3.5.1.38, 4.3.3.6, 6.3.5.4, 6.3.5.5), encoded by GLS2 or GLS or GLUL.
- H2O + NAD(+) + L-glutamate <=> H(+) + NADH(2-) + NH4(+) + 2-oxoglutarate in the intracellular. L-glutamate:NAD+ oxidoreductase (deaminating) (EC 1.4.1.2, 1.4.1.3, 1.4.1.4), encoded by GLUD1.
- H2O + NADP(+) + L-glutamate <=> H(+) + NH4(+) + 2-oxoglutarate + NADPH in the intracellular. L-Glutamate:NADP+ oxidoreductase (deaminating) (EC 1.4.1.13, 1.4.1.2, 1.4.1.3, 1.4.1.4), encoded by GLUD1.
- NH4(+) + D-glutamate <=> D-glutamine + H2O in the intracellular. D-Glutamine amidohydrolase (EC 3.5.1.2, 3.5.1.35, 3.5.1.38), encoded by GLS2 or GLS.

Genes: GLUD1, GLS2, GLS, GLUL